Pentose and glucuronate interconversions in Lacticaseibacillus pantheris DSM 15945 = JCM 12539 = NBRC 106106
Subsystem of Lactobacillus pantheris DSM 15945 = JCM 12539 = NBRC 106106 (Tjmoutinho/Lactobacillus), a genome-scale metabolic model of Lacticaseibacillus pantheris DSM 15945 = JCM 12539 = NBRC 106106. It holds 7 reactions and 11 genes.
The model file names no subsystems; reactions are grouped by the subsystem or pathway that their identifiers have in BiGG, VMH, KEGG or MetaCyc, so a group may be only a fragment of its pathway.

1. D-xylose aldose-ketose-isomerase, EC 5.3.1.5
   Xylose ⇌ D-Lyxulose  (cytosol)
   Genes: 1423783_._4_._peg_._2292

2. UTP:alpha-D-glucose-1-phosphate uridylyltransferase, EC 2.7.7.9
   UTP + Glucose-1-phosphate ⇌ PPi + UDP-glucose  (cytosol)
   Genes: 1423783_._4_._peg_._1989 or 1423783_._4_._peg_._285 or 1423783_._4_._peg_._738

3. rxn05122, EC 3.2.1.67
   H2O + Digalacturonate ⇌ 2 D-Galacturonate  (cytosol)
   Genes: 1423783_._4_._peg_._2475

4. ATP:L-xylulose 1-phosphotransferase, EC 2.7.1.5
   ATP + L-Lyxulose ⇌ ADP + H+ + L-Xylulose 1-phosphate  (cytosol)
   Genes: 1423783_._4_._peg_._2192

5. L-xylulose 1-phosphate glycolaldehyde-lyase (glycerone-phosphate-forming), EC 4.1.2.19
   L-Xylulose 1-phosphate ⇌ Glycerone-phosphate + Glycolaldehyde  (cytosol)
   Genes: 1423783_._4_._peg_._2488

6. L-Arabitol:NADP+ 1-oxidoreductase, EC 1.1.1.21
   NADP + L-Lyxitol ⇌ NADPH + H+ + L-Arabinose  (cytosol)
   Genes: 1423783_._4_._peg_._1698 or 1423783_._4_._peg_._2046 or 1423783_._4_._peg_._998

7. L-Arabinose aldose-ketose-isomerase, EC 5.3.1.4
   L-Arabinose ⇌ L-Ribulose  (cytosol)
   Genes: 1423783_._4_._peg_._1561

Genes: 1423783_._4_._peg_._1561, 1423783_._4_._peg_._2292, 1423783_._4_._peg_._1989, 1423783_._4_._peg_._285, 1423783_._4_._peg_._738, 1423783_._4_._peg_._2475, 1423783_._4_._peg_._2192, 1423783_._4_._peg_._1698, 1423783_._4_._peg_._2046, 1423783_._4_._peg_._998, 1423783_._4_._peg_._2488